One subsystem of KBase model GCF_000092385.1, a genome-scale metabolic model of Streptomyces bingchenggensis BCW-1: 5 reactions and 11 genes.
The model file names no subsystems; reactions are grouped by the subsystem or pathway that their identifiers have in BiGG, VMH, KEGG or MetaCyc, so a group may be only a fragment of its pathway.

- 3 NADH + 5 H+ + Nitrite -> 2 H2O + 3 NAD + NH3 in the cytosol. ammonium-hydroxide:NADP+ oxidoreductase (EC 1.6.6.-, 1.7.1.15, 1.7.1.4), encoded by SBI_RS36020 and SBI_RS36030 and SBI_RS36025 and SBI_RS15830 and SBI_RS36180.
- H+ + H2CO3 <-> H2O + CO2 in the cytosol. carbonate hydro-lyase (carbon-dioxide-forming) (EC 4.2.1.1), encoded by SBI_RS38700 and SBI_RS12305 and SBI_RS28615 and SBI_RS47035.
- NADH + 2 O2 + 2 NO <-> NAD + H+ + 2 Nitrate in the cytosol. nitric oxide, NAD(P)H2:oxygen oxidoreductase (EC 1.14.12.17), encoded by SBI_RS26190 and SBI_RS01240.
- NADPH + 2 O2 + 2 NO <-> NADP + H+ + 2 Nitrate in the cytosol. nitric oxide, NADPH2:oxygen oxidoreductase (EC 1.14.12.17), encoded by SBI_RS26190 and SBI_RS01240.
- 3 NADPH + 5 H+ + Nitrite -> 2 H2O + 3 NADP + NH3 in the cytosol. Nitrite reductase (NAD(P)H) (EC 1.7.1.4), encoded by (SBI_RS36025 and SBI_RS36030) or SBI_RS36020.

Genes: SBI_RS36020, SBI_RS36030, SBI_RS36025, SBI_RS15830, SBI_RS36180, SBI_RS38700, SBI_RS12305, SBI_RS28615, SBI_RS47035, SBI_RS26190, SBI_RS01240

Subsystem: Nitrogen metabolism